Bacteroides uniformis ATCC 8492 (zimmmermann-kogadeeva-group/GEMsembler): Mucin O-glycan degradation (part 4 of 7)
Organism: Bacteroides uniformis ATCC 8492
727 reactions and 37 genes.

293. Alpha-galactosidase, mucin-type O-glycans, extracellular (AGALASE_OGLYCAN43e)
   released mucin-type O-glycan No 105 + Water -> released mucin-type O-glycan No 95 + D-Galactose  (extracellular)
   Genes: 411479.10.peg.2269 or 411479.10.peg.3065

294. Alpha-L-fucosidase, mucin-type O-glycans, extracellular (FUCASE_OGLYCAN115e)
   released mucin-type O-glycan No 105 + Water -> released mucin-type O-glycan No 114 + L-fucose  (extracellular)
   Genes: 411479.10.peg.1323 or 411479.10.peg.3291

295. Alpha-L-fucosidase, mucin-type O-glycans, extracellular (FUCASE_OGLYCAN185e)
   released mucin-type O-glycan No 47 + Water -> released mucin-type O-glycan No 82 + L-fucose  (extracellular)
   Genes: 411479.10.peg.1323 or 411479.10.peg.3291

296. Beta-galactosidase, mucin-type O-glycans, extracellular (BGALASE_OGLYCAN137e)
   released mucin-type O-glycan No 82 + Water -> released mucin-type O-glycan No 153 + D-Galactose  (extracellular)
   Genes: 411479.10.peg.328 or 411479.10.peg.424 or 411479.10.peg.578 or 411479.10.peg.682 or 411479.10.peg.1223 or 411479.10.peg.1289 or 411479.10.peg.1395 or 411479.10.peg.2888 or 411479.10.peg.2988 or 411479.10.peg.3061 or 411479.10.peg.3062 or 411479.10.peg.3218 or 411479.10.peg.3232 or 411479.10.peg.3280 or 411479.10.peg.3287 or 411479.10.peg.3289 or 411479.10.peg.3290 or 411479.10.peg.3382 or 411479.10.peg.3385 or 411479.10.peg.3436 or 411479.10.peg.3904 or 411479.10.peg.3912

297. Alpha-L-fucosidase, mucin-type O-glycans, extracellular (FUCASE_OGLYCAN186e)
   released mucin-type O-glycan No 50 + Water -> released mucin-type O-glycan No 48 + L-fucose  (extracellular)
   Genes: 411479.10.peg.1323 or 411479.10.peg.3291

298. Beta-galactosidase, mucin-type O-glycans, extracellular (BGALASE_OGLYCAN112e)
   released mucin-type O-glycan No 48 + Water -> Alpha-2,6-N-acetylneuraminate-N-acetylgalactosamine + D-Galactose  (extracellular)
   Genes: 411479.10.peg.328 or 411479.10.peg.424 or 411479.10.peg.578 or 411479.10.peg.682 or 411479.10.peg.1223 or 411479.10.peg.1289 or 411479.10.peg.1395 or 411479.10.peg.2888 or 411479.10.peg.2988 or 411479.10.peg.3061 or 411479.10.peg.3062 or 411479.10.peg.3218 or 411479.10.peg.3232 or 411479.10.peg.3280 or 411479.10.peg.3287 or 411479.10.peg.3289 or 411479.10.peg.3290 or 411479.10.peg.3382 or 411479.10.peg.3385 or 411479.10.peg.3436 or 411479.10.peg.3904 or 411479.10.peg.3912

299. Sialidase, mucin-type O-glycans, extracellular (SIAASE_OGLYCAN181e)
   Alpha-2,6-N-acetylneuraminate-N-acetylgalactosamine + Water -> N-acetyl-D-galactosamine + N-acetylneuraminate  (extracellular)
   Genes: 411479.10.peg.2784

300. Sialidase, mucin-type O-glycans, extracellular (SIAASE_OGLYCAN148e)
   released mucin-type O-glycan No 48 + Water -> N-acetylneuraminate + Beta-1,3-Galactose-N-acetylgalactosamine  (extracellular)
   Genes: 411479.10.peg.2784

301. Alpha-L-fucosidase, mucin-type O-glycans, extracellular (FUCASE_OGLYCAN189e)
   released mucin-type O-glycan No 56 + Water -> released mucin-type O-glycan No 106 + L-fucose  (extracellular)
   Genes: 411479.10.peg.1323 or 411479.10.peg.3291

302. Alpha-galactosidase, mucin-type O-glycans, extracellular (AGALASE_OGLYCAN44e)
   released mucin-type O-glycan No 106 + Water -> released mucin-type O-glycan No 99 + D-Galactose  (extracellular)
   Genes: 411479.10.peg.2269 or 411479.10.peg.3065

303. Beta-galactosidase, mucin-type O-glycans, extracellular (BGALASE_OGLYCAN79e)
   released mucin-type O-glycan No 106 + Water -> released mucin-type O-glycan No 172 + D-Galactose  (extracellular)
   Genes: 411479.10.peg.328 or 411479.10.peg.424 or 411479.10.peg.578 or 411479.10.peg.682 or 411479.10.peg.1223 or 411479.10.peg.1289 or 411479.10.peg.1395 or 411479.10.peg.2888 or 411479.10.peg.2988 or 411479.10.peg.3061 or 411479.10.peg.3062 or 411479.10.peg.3218 or 411479.10.peg.3232 or 411479.10.peg.3280 or 411479.10.peg.3287 or 411479.10.peg.3289 or 411479.10.peg.3290 or 411479.10.peg.3382 or 411479.10.peg.3385 or 411479.10.peg.3436 or 411479.10.peg.3904 or 411479.10.peg.3912

304. Alpha-galactosidase, mucin-type O-glycans, extracellular (AGALASE_OGLYCAN59e)
   released mucin-type O-glycan No 172 + Water -> released mucin-type O-glycan No 161 + D-Galactose  (extracellular)
   Genes: 411479.10.peg.2269 or 411479.10.peg.3065

305. Alpha-L-fucosidase, mucin-type O-glycans, extracellular (FUCASE_OGLYCAN147e)
   released mucin-type O-glycan No 172 + Water -> released mucin-type O-glycan No 173 + L-fucose  (extracellular)
   Genes: 411479.10.peg.1323 or 411479.10.peg.3291

306. Alpha-galactosidase, mucin-type O-glycans, extracellular (AGALASE_OGLYCAN60e)
   released mucin-type O-glycan No 173 + Water -> released mucin-type O-glycan No 163 + D-Galactose  (extracellular)
   Genes: 411479.10.peg.2269 or 411479.10.peg.3065

307. Alpha-L-fucosidase, mucin-type O-glycans, extracellular (FUCASE_OGLYCAN116e)
   released mucin-type O-glycan No 106 + Water -> released mucin-type O-glycan No 115 + L-fucose  (extracellular)
   Genes: 411479.10.peg.1323 or 411479.10.peg.3291

308. Alpha-galactosidase, mucin-type O-glycans, extracellular (AGALASE_OGLYCAN50e)
   released mucin-type O-glycan No 115 + Water -> released mucin-type O-glycan No 113 + D-Galactose  (extracellular)
   Genes: 411479.10.peg.2269 or 411479.10.peg.3065

309. Beta-galactosidase, mucin-type O-glycans, extracellular (BGALASE_OGLYCAN86e)
   released mucin-type O-glycan No 115 + Water -> released mucin-type O-glycan No 173 + D-Galactose  (extracellular)
   Genes: 411479.10.peg.328 or 411479.10.peg.424 or 411479.10.peg.578 or 411479.10.peg.682 or 411479.10.peg.1223 or 411479.10.peg.1289 or 411479.10.peg.1395 or 411479.10.peg.2888 or 411479.10.peg.2988 or 411479.10.peg.3061 or 411479.10.peg.3062 or 411479.10.peg.3218 or 411479.10.peg.3232 or 411479.10.peg.3280 or 411479.10.peg.3287 or 411479.10.peg.3289 or 411479.10.peg.3290 or 411479.10.peg.3382 or 411479.10.peg.3385 or 411479.10.peg.3436 or 411479.10.peg.3904 or 411479.10.peg.3912

310. Alpha-L-fucosidase, mucin-type O-glycans, extracellular (FUCASE_OGLYCAN190e)
   released mucin-type O-glycan No 56 + Water -> released mucin-type O-glycan No 107 + L-fucose  (extracellular)
   Genes: 411479.10.peg.1323 or 411479.10.peg.3291

311. Alpha-galactosidase, mucin-type O-glycans, extracellular (AGALASE_OGLYCAN45e)
   released mucin-type O-glycan No 107 + Water -> released mucin-type O-glycan No 98 + D-Galactose  (extracellular)
   Genes: 411479.10.peg.2269 or 411479.10.peg.3065

312. Alpha-L-fucosidase, mucin-type O-glycans, extracellular (FUCASE_OGLYCAN117e)
   released mucin-type O-glycan No 107 + Water -> released mucin-type O-glycan No 115 + L-fucose  (extracellular)
   Genes: 411479.10.peg.1323 or 411479.10.peg.3291

313. Alpha-L-fucosidase, mucin-type O-glycans, extracellular (FUCASE_OGLYCAN191e)
   released mucin-type O-glycan No 59 + Water -> released mucin-type O-glycan No 8 + L-fucose  (extracellular)
   Genes: 411479.10.peg.1323 or 411479.10.peg.3291

314. Sialidase, mucin-type O-glycans, extracellular (SIAASE_OGLYCAN174e)
   released mucin-type O-glycan No 8 + Water -> released mucin-type O-glycan No 101 + N-acetylneuraminate  (extracellular)
   Genes: 411479.10.peg.2784

315. Beta-galactosidase, mucin-type O-glycans, extracellular (BGALASE_OGLYCAN77e)
   released mucin-type O-glycan No 101 + Water -> released mucin-type O-glycan No 167 + D-Galactose  (extracellular)
   Genes: 411479.10.peg.328 or 411479.10.peg.424 or 411479.10.peg.578 or 411479.10.peg.682 or 411479.10.peg.1223 or 411479.10.peg.1289 or 411479.10.peg.1395 or 411479.10.peg.2888 or 411479.10.peg.2988 or 411479.10.peg.3061 or 411479.10.peg.3062 or 411479.10.peg.3218 or 411479.10.peg.3232 or 411479.10.peg.3280 or 411479.10.peg.3287 or 411479.10.peg.3289 or 411479.10.peg.3290 or 411479.10.peg.3382 or 411479.10.peg.3385 or 411479.10.peg.3436 or 411479.10.peg.3904 or 411479.10.peg.3912

316. Beta-N-acetylhexosaminidase, mucin-type O-glycans, extracellular (BHEXNACASE_OGLYCAN56e)
   released mucin-type O-glycan No 167 + Water -> released mucin-type O-glycan No 124 + N-acetyl-D-glucosamine  (extracellular)
   Genes: 411479.10.peg.43 or 411479.10.peg.689 or 411479.10.peg.690 or 411479.10.peg.999 or 411479.10.peg.1376 or 411479.10.peg.1724 or 411479.10.peg.3172 or 411479.10.peg.3474 or 411479.10.peg.3475 or 411479.10.peg.3478

317. Sialidase, mucin-type O-glycans, extracellular (SIAASE_OGLYCAN107e)
   released mucin-type O-glycan No 124 + Water -> released mucin-type O-glycan No 20 + N-acetylneuraminate  (extracellular)
   Genes: 411479.10.peg.2784

318. Sialidase, mucin-type O-glycans, extracellular (SIAASE_OGLYCAN127e)
   released mucin-type O-glycan No 167 + Water -> released mucin-type O-glycan No 16 + N-acetylneuraminate  (extracellular)
   Genes: 411479.10.peg.2784

319. Beta-N-acetylhexosaminidase, mucin-type O-glycans, extracellular (BHEXNACASE_OGLYCAN59e)
   released mucin-type O-glycan No 16 + Water -> released mucin-type O-glycan No 20 + N-acetyl-D-glucosamine  (extracellular)
   Genes: 411479.10.peg.43 or 411479.10.peg.689 or 411479.10.peg.690 or 411479.10.peg.999 or 411479.10.peg.1376 or 411479.10.peg.1724 or 411479.10.peg.3172 or 411479.10.peg.3474 or 411479.10.peg.3475 or 411479.10.peg.3478

320. Sialidase, mucin-type O-glycans, extracellular (SIAASE_OGLYCAN92e)
   released mucin-type O-glycan No 101 + Water -> released mucin-type O-glycan No 58 + N-acetylneuraminate  (extracellular)
   Genes: 411479.10.peg.2784

321. Beta-galactosidase, mucin-type O-glycans, extracellular (BGALASE_OGLYCAN116e)
   released mucin-type O-glycan No 58 + Water -> released mucin-type O-glycan No 16 + D-Galactose  (extracellular)
   Genes: 411479.10.peg.328 or 411479.10.peg.424 or 411479.10.peg.578 or 411479.10.peg.682 or 411479.10.peg.1223 or 411479.10.peg.1289 or 411479.10.peg.1395 or 411479.10.peg.2888 or 411479.10.peg.2988 or 411479.10.peg.3061 or 411479.10.peg.3062 or 411479.10.peg.3218 or 411479.10.peg.3232 or 411479.10.peg.3280 or 411479.10.peg.3287 or 411479.10.peg.3289 or 411479.10.peg.3290 or 411479.10.peg.3382 or 411479.10.peg.3385 or 411479.10.peg.3436 or 411479.10.peg.3904 or 411479.10.peg.3912

322. Sialidase, mucin-type O-glycans, extracellular (SIAASE_OGLYCAN175e)
   released mucin-type O-glycan No 8 + Water -> released mucin-type O-glycan No 132 + N-acetylneuraminate  (extracellular)
   Genes: 411479.10.peg.2784

323. Sialidase, mucin-type O-glycans, extracellular (SIAASE_OGLYCAN114e)
   released mucin-type O-glycan No 132 + Water -> released mucin-type O-glycan No 58 + N-acetylneuraminate  (extracellular)
   Genes: 411479.10.peg.2784

324. Alpha-L-fucosidase, mucin-type O-glycans, extracellular (FUCASE_OGLYCAN192e)
   released mucin-type O-glycan No 60 + Water -> released mucin-type O-glycan No 102 + L-fucose  (extracellular)
   Genes: 411479.10.peg.1323 or 411479.10.peg.3291

325. Beta-galactosidase, mucin-type O-glycans, extracellular (BGALASE_OGLYCAN78e)
   released mucin-type O-glycan No 102 + Water -> released mucin-type O-glycan No 181 + D-Galactose  (extracellular)
   Genes: 411479.10.peg.328 or 411479.10.peg.424 or 411479.10.peg.578 or 411479.10.peg.682 or 411479.10.peg.1223 or 411479.10.peg.1289 or 411479.10.peg.1395 or 411479.10.peg.2888 or 411479.10.peg.2988 or 411479.10.peg.3061 or 411479.10.peg.3062 or 411479.10.peg.3218 or 411479.10.peg.3232 or 411479.10.peg.3280 or 411479.10.peg.3287 or 411479.10.peg.3289 or 411479.10.peg.3290 or 411479.10.peg.3382 or 411479.10.peg.3385 or 411479.10.peg.3436 or 411479.10.peg.3904 or 411479.10.peg.3912

326. Beta-N-acetylhexosaminidase, mucin-type O-glycans, extracellular (BHEXNACASE_OGLYCAN71e)
   released mucin-type O-glycan No 181 + Water -> released mucin-type O-glycan No 192 + N-acetyl-D-glucosamine  (extracellular)
   Genes: 411479.10.peg.43 or 411479.10.peg.689 or 411479.10.peg.690 or 411479.10.peg.999 or 411479.10.peg.1376 or 411479.10.peg.1724 or 411479.10.peg.3172 or 411479.10.peg.3474 or 411479.10.peg.3475 or 411479.10.peg.3478

327. Sialidase, mucin-type O-glycans, extracellular (SIAASE_OGLYCAN144e)
   released mucin-type O-glycan No 192 + Water -> released mucin-type O-glycan No 190 + N-acetylneuraminate  (extracellular)
   Genes: 411479.10.peg.2784

328. Sialidase, mucin-type O-glycans, extracellular (SIAASE_OGLYCAN142e)
   released mucin-type O-glycan No 190 + Water -> released mucin-type O-glycan No 193 + N-acetylneuraminate  (extracellular)
   Genes: 411479.10.peg.2784

329. Sialidase, mucin-type O-glycans, extracellular (SIAASE_OGLYCAN145e)
   released mucin-type O-glycan No 192 + Water -> released mucin-type O-glycan No 191 + N-acetylneuraminate  (extracellular)
   Genes: 411479.10.peg.2784

330. Sialidase, mucin-type O-glycans, extracellular (SIAASE_OGLYCAN143e)
   released mucin-type O-glycan No 191 + Water -> released mucin-type O-glycan No 193 + N-acetylneuraminate  (extracellular)
   Genes: 411479.10.peg.2784

331. Sialidase, mucin-type O-glycans, extracellular (SIAASE_OGLYCAN135e)
   released mucin-type O-glycan No 181 + Water -> released mucin-type O-glycan No 168 + N-acetylneuraminate  (extracellular)
   Genes: 411479.10.peg.2784

332. Beta-N-acetylhexosaminidase, mucin-type O-glycans, extracellular (BHEXNACASE_OGLYCAN57e)
   released mucin-type O-glycan No 168 + Water -> released mucin-type O-glycan No 190 + N-acetyl-D-glucosamine  (extracellular)
   Genes: 411479.10.peg.43 or 411479.10.peg.689 or 411479.10.peg.690 or 411479.10.peg.999 or 411479.10.peg.1376 or 411479.10.peg.1724 or 411479.10.peg.3172 or 411479.10.peg.3474 or 411479.10.peg.3475 or 411479.10.peg.3478

333. Sialidase, mucin-type O-glycans, extracellular (SIAASE_OGLYCAN128e)
   released mucin-type O-glycan No 168 + Water -> released mucin-type O-glycan No 171 + N-acetylneuraminate  (extracellular)
   Genes: 411479.10.peg.2784

334. Beta-N-acetylhexosaminidase, mucin-type O-glycans, extracellular (BHEXNACASE_OGLYCAN61e)
   released mucin-type O-glycan No 171 + Water -> released mucin-type O-glycan No 193 + N-acetyl-D-glucosamine  (extracellular)
   Genes: 411479.10.peg.43 or 411479.10.peg.689 or 411479.10.peg.690 or 411479.10.peg.999 or 411479.10.peg.1376 or 411479.10.peg.1724 or 411479.10.peg.3172 or 411479.10.peg.3474 or 411479.10.peg.3475 or 411479.10.peg.3478

335. Sialidase, mucin-type O-glycans, extracellular (SIAASE_OGLYCAN136e)
   released mucin-type O-glycan No 181 + Water -> released mucin-type O-glycan No 169 + N-acetylneuraminate  (extracellular)
   Genes: 411479.10.peg.2784

336. Beta-N-acetylhexosaminidase, mucin-type O-glycans, extracellular (BHEXNACASE_OGLYCAN58e)
   released mucin-type O-glycan No 169 + Water -> released mucin-type O-glycan No 191 + N-acetyl-D-glucosamine  (extracellular)
   Genes: 411479.10.peg.43 or 411479.10.peg.689 or 411479.10.peg.690 or 411479.10.peg.999 or 411479.10.peg.1376 or 411479.10.peg.1724 or 411479.10.peg.3172 or 411479.10.peg.3474 or 411479.10.peg.3475 or 411479.10.peg.3478

337. Sialidase, mucin-type O-glycans, extracellular (SIAASE_OGLYCAN129e)
   released mucin-type O-glycan No 169 + Water -> released mucin-type O-glycan No 171 + N-acetylneuraminate  (extracellular)
   Genes: 411479.10.peg.2784

338. Sialidase, mucin-type O-glycans, extracellular (SIAASE_OGLYCAN93e)
   released mucin-type O-glycan No 102 + Water -> released mucin-type O-glycan No 130 + N-acetylneuraminate  (extracellular)
   Genes: 411479.10.peg.2784

339. Beta-galactosidase, mucin-type O-glycans, extracellular (BGALASE_OGLYCAN91e)
   released mucin-type O-glycan No 130 + Water -> released mucin-type O-glycan No 168 + D-Galactose  (extracellular)
   Genes: 411479.10.peg.328 or 411479.10.peg.424 or 411479.10.peg.578 or 411479.10.peg.682 or 411479.10.peg.1223 or 411479.10.peg.1289 or 411479.10.peg.1395 or 411479.10.peg.2888 or 411479.10.peg.2988 or 411479.10.peg.3061 or 411479.10.peg.3062 or 411479.10.peg.3218 or 411479.10.peg.3232 or 411479.10.peg.3280 or 411479.10.peg.3287 or 411479.10.peg.3289 or 411479.10.peg.3290 or 411479.10.peg.3382 or 411479.10.peg.3385 or 411479.10.peg.3436 or 411479.10.peg.3904 or 411479.10.peg.3912

340. Sialidase, mucin-type O-glycans, extracellular (SIAASE_OGLYCAN112e)
   released mucin-type O-glycan No 130 + Water -> released mucin-type O-glycan No 57 + N-acetylneuraminate  (extracellular)
   Genes: 411479.10.peg.2784

341. Beta-galactosidase, mucin-type O-glycans, extracellular (BGALASE_OGLYCAN115e)
   released mucin-type O-glycan No 57 + Water -> released mucin-type O-glycan No 171 + D-Galactose  (extracellular)
   Genes: 411479.10.peg.328 or 411479.10.peg.424 or 411479.10.peg.578 or 411479.10.peg.682 or 411479.10.peg.1223 or 411479.10.peg.1289 or 411479.10.peg.1395 or 411479.10.peg.2888 or 411479.10.peg.2988 or 411479.10.peg.3061 or 411479.10.peg.3062 or 411479.10.peg.3218 or 411479.10.peg.3232 or 411479.10.peg.3280 or 411479.10.peg.3287 or 411479.10.peg.3289 or 411479.10.peg.3290 or 411479.10.peg.3382 or 411479.10.peg.3385 or 411479.10.peg.3436 or 411479.10.peg.3904 or 411479.10.peg.3912

342. Sialidase, mucin-type O-glycans, extracellular (SIAASE_OGLYCAN94e)
   released mucin-type O-glycan No 102 + Water -> released mucin-type O-glycan No 131 + N-acetylneuraminate  (extracellular)
   Genes: 411479.10.peg.2784

343. Beta-galactosidase, mucin-type O-glycans, extracellular (BGALASE_OGLYCAN92e)
   released mucin-type O-glycan No 131 + Water -> released mucin-type O-glycan No 169 + D-Galactose  (extracellular)
   Genes: 411479.10.peg.328 or 411479.10.peg.424 or 411479.10.peg.578 or 411479.10.peg.682 or 411479.10.peg.1223 or 411479.10.peg.1289 or 411479.10.peg.1395 or 411479.10.peg.2888 or 411479.10.peg.2988 or 411479.10.peg.3061 or 411479.10.peg.3062 or 411479.10.peg.3218 or 411479.10.peg.3232 or 411479.10.peg.3280 or 411479.10.peg.3287 or 411479.10.peg.3289 or 411479.10.peg.3290 or 411479.10.peg.3382 or 411479.10.peg.3385 or 411479.10.peg.3436 or 411479.10.peg.3904 or 411479.10.peg.3912

344. Sialidase, mucin-type O-glycans, extracellular (SIAASE_OGLYCAN113e)
   released mucin-type O-glycan No 131 + Water -> released mucin-type O-glycan No 57 + N-acetylneuraminate  (extracellular)
   Genes: 411479.10.peg.2784

345. Alpha-L-fucosidase, mucin-type O-glycans, extracellular (FUCASE_OGLYCAN195e)
   released mucin-type O-glycan No 63 + Water -> released mucin-type O-glycan No 81 + L-fucose  (extracellular)
   Genes: 411479.10.peg.1323 or 411479.10.peg.3291

346. Beta-galactosidase, mucin-type O-glycans, extracellular (BGALASE_OGLYCAN136e)
   released mucin-type O-glycan No 81 + Water -> released mucin-type O-glycan No 152 + D-Galactose  (extracellular)
   Genes: 411479.10.peg.328 or 411479.10.peg.424 or 411479.10.peg.578 or 411479.10.peg.682 or 411479.10.peg.1223 or 411479.10.peg.1289 or 411479.10.peg.1395 or 411479.10.peg.2888 or 411479.10.peg.2988 or 411479.10.peg.3061 or 411479.10.peg.3062 or 411479.10.peg.3218 or 411479.10.peg.3232 or 411479.10.peg.3280 or 411479.10.peg.3287 or 411479.10.peg.3289 or 411479.10.peg.3290 or 411479.10.peg.3382 or 411479.10.peg.3385 or 411479.10.peg.3436 or 411479.10.peg.3904 or 411479.10.peg.3912

347. Beta-N-acetylhexosaminidase, mucin-type O-glycans, extracellular (BHEXNACASE_OGLYCAN50e)
   released mucin-type O-glycan No 152 + Water -> released mucin-type O-glycan No 10 + N-acetyl-D-glucosamine  (extracellular)
   Genes: 411479.10.peg.43 or 411479.10.peg.689 or 411479.10.peg.690 or 411479.10.peg.999 or 411479.10.peg.1376 or 411479.10.peg.1724 or 411479.10.peg.3172 or 411479.10.peg.3474 or 411479.10.peg.3475 or 411479.10.peg.3478

348. Sialidase, mucin-type O-glycans, extracellular (SIAASE_OGLYCAN97e)
   released mucin-type O-glycan No 10 + Water -> released mucin-type O-glycan No 3 + N-acetylneuraminate  (extracellular)
   Genes: 411479.10.peg.2784

349. Beta-galactosidase, mucin-type O-glycans, extracellular (BGALASE_OGLYCAN108e)
   released mucin-type O-glycan No 3 + Water -> released mucin-type O-glycan No 2 + D-Galactose  (extracellular)
   Genes: 411479.10.peg.328 or 411479.10.peg.424 or 411479.10.peg.578 or 411479.10.peg.682 or 411479.10.peg.1223 or 411479.10.peg.1289 or 411479.10.peg.1395 or 411479.10.peg.2888 or 411479.10.peg.2988 or 411479.10.peg.3061 or 411479.10.peg.3062 or 411479.10.peg.3218 or 411479.10.peg.3232 or 411479.10.peg.3280 or 411479.10.peg.3287 or 411479.10.peg.3289 or 411479.10.peg.3290 or 411479.10.peg.3382 or 411479.10.peg.3385 or 411479.10.peg.3436 or 411479.10.peg.3904 or 411479.10.peg.3912

350. Beta-N-acetylhexosaminidase, mucin-type O-glycans, extracellular (BHEXNACASE_OGLYCAN77e)
   released mucin-type O-glycan No 2 + Water -> N-acetyl-D-glucosamine + Alpha-2,6-N-acetylneuraminate-N-acetylgalactosamine  (extracellular)
   Genes: 411479.10.peg.43 or 411479.10.peg.689 or 411479.10.peg.690 or 411479.10.peg.999 or 411479.10.peg.1376 or 411479.10.peg.1724 or 411479.10.peg.3172 or 411479.10.peg.3474 or 411479.10.peg.3475 or 411479.10.peg.3478

351. Sialidase, mucin-type O-glycans, extracellular (SIAASE_OGLYCAN146e)
   released mucin-type O-glycan No 2 + Water -> N-acetylneuraminate + Beta-1,3-N-acetylglucosamine-N-acetylgalactosamine  (extracellular)
   Genes: 411479.10.peg.2784

352. Sialidase, mucin-type O-glycans, extracellular (SIAASE_OGLYCAN147e)
   released mucin-type O-glycan No 3 + Water -> released mucin-type O-glycan No 12 + N-acetylneuraminate  (extracellular)
   Genes: 411479.10.peg.2784

353. Beta-galactosidase, mucin-type O-glycans, extracellular (BGALASE_OGLYCAN90e)
   released mucin-type O-glycan No 12 + Water -> Beta-1,3-N-acetylglucosamine-N-acetylgalactosamine + D-Galactose  (extracellular)
   Genes: 411479.10.peg.328 or 411479.10.peg.424 or 411479.10.peg.578 or 411479.10.peg.682 or 411479.10.peg.1223 or 411479.10.peg.1289 or 411479.10.peg.1395 or 411479.10.peg.2888 or 411479.10.peg.2988 or 411479.10.peg.3061 or 411479.10.peg.3062 or 411479.10.peg.3218 or 411479.10.peg.3232 or 411479.10.peg.3280 or 411479.10.peg.3287 or 411479.10.peg.3289 or 411479.10.peg.3290 or 411479.10.peg.3382 or 411479.10.peg.3385 or 411479.10.peg.3436 or 411479.10.peg.3904 or 411479.10.peg.3912

354. Sialidase, mucin-type O-glycans, extracellular (SIAASE_OGLYCAN98e)
   released mucin-type O-glycan No 10 + Water -> released mucin-type O-glycan No 116 + N-acetylneuraminate  (extracellular)
   Genes: 411479.10.peg.2784

355. Sialidase, mucin-type O-glycans, extracellular (SIAASE_OGLYCAN99e)
   released mucin-type O-glycan No 116 + Water -> released mucin-type O-glycan No 12 + N-acetylneuraminate  (extracellular)
   Genes: 411479.10.peg.2784

356. Sialidase, mucin-type O-glycans, extracellular (SIAASE_OGLYCAN122e)
   released mucin-type O-glycan No 152 + Water -> released mucin-type O-glycan No 150 + N-acetylneuraminate  (extracellular)
   Genes: 411479.10.peg.2784

357. Beta-N-acetylhexosaminidase, mucin-type O-glycans, extracellular (BHEXNACASE_OGLYCAN48e)
   released mucin-type O-glycan No 150 + Water -> released mucin-type O-glycan No 116 + N-acetyl-D-glucosamine  (extracellular)
   Genes: 411479.10.peg.43 or 411479.10.peg.689 or 411479.10.peg.690 or 411479.10.peg.999 or 411479.10.peg.1376 or 411479.10.peg.1724 or 411479.10.peg.3172 or 411479.10.peg.3474 or 411479.10.peg.3475 or 411479.10.peg.3478

358. Sialidase, mucin-type O-glycans, extracellular (SIAASE_OGLYCAN120e)
   released mucin-type O-glycan No 150 + Water -> released mucin-type O-glycan No 13 + N-acetylneuraminate  (extracellular)
   Genes: 411479.10.peg.2784

359. Beta-N-acetylhexosaminidase, mucin-type O-glycans, extracellular (BHEXNACASE_OGLYCAN46e)
   released mucin-type O-glycan No 13 + Water -> released mucin-type O-glycan No 12 + N-acetyl-D-glucosamine  (extracellular)
   Genes: 411479.10.peg.43 or 411479.10.peg.689 or 411479.10.peg.690 or 411479.10.peg.999 or 411479.10.peg.1376 or 411479.10.peg.1724 or 411479.10.peg.3172 or 411479.10.peg.3474 or 411479.10.peg.3475 or 411479.10.peg.3478

360. Sialidase, mucin-type O-glycans, extracellular (SIAASE_OGLYCAN123e)
   released mucin-type O-glycan No 152 + Water -> released mucin-type O-glycan No 151 + N-acetylneuraminate  (extracellular)
   Genes: 411479.10.peg.2784

361. Beta-N-acetylhexosaminidase, mucin-type O-glycans, extracellular (BHEXNACASE_OGLYCAN49e)
   released mucin-type O-glycan No 151 + Water -> released mucin-type O-glycan No 3 + N-acetyl-D-glucosamine  (extracellular)
   Genes: 411479.10.peg.43 or 411479.10.peg.689 or 411479.10.peg.690 or 411479.10.peg.999 or 411479.10.peg.1376 or 411479.10.peg.1724 or 411479.10.peg.3172 or 411479.10.peg.3474 or 411479.10.peg.3475 or 411479.10.peg.3478

362. Sialidase, mucin-type O-glycans, extracellular (SIAASE_OGLYCAN121e)
   released mucin-type O-glycan No 151 + Water -> released mucin-type O-glycan No 13 + N-acetylneuraminate  (extracellular)
   Genes: 411479.10.peg.2784

363. Sialidase, mucin-type O-glycans, extracellular (SIAASE_OGLYCAN170e)
   released mucin-type O-glycan No 81 + Water -> released mucin-type O-glycan No 120 + N-acetylneuraminate  (extracellular)
   Genes: 411479.10.peg.2784

364. Beta-galactosidase, mucin-type O-glycans, extracellular (BGALASE_OGLYCAN88e)
   released mucin-type O-glycan No 120 + Water -> released mucin-type O-glycan No 150 + D-Galactose  (extracellular)
   Genes: 411479.10.peg.328 or 411479.10.peg.424 or 411479.10.peg.578 or 411479.10.peg.682 or 411479.10.peg.1223 or 411479.10.peg.1289 or 411479.10.peg.1395 or 411479.10.peg.2888 or 411479.10.peg.2988 or 411479.10.peg.3061 or 411479.10.peg.3062 or 411479.10.peg.3218 or 411479.10.peg.3232 or 411479.10.peg.3280 or 411479.10.peg.3287 or 411479.10.peg.3289 or 411479.10.peg.3290 or 411479.10.peg.3382 or 411479.10.peg.3385 or 411479.10.peg.3436 or 411479.10.peg.3904 or 411479.10.peg.3912

365. Sialidase, mucin-type O-glycans, extracellular (SIAASE_OGLYCAN103e)
   released mucin-type O-glycan No 120 + Water -> released mucin-type O-glycan No 14 + N-acetylneuraminate  (extracellular)
   Genes: 411479.10.peg.2784

366. Beta-galactosidase, mucin-type O-glycans, extracellular (BGALASE_OGLYCAN96e)
   released mucin-type O-glycan No 14 + Water -> released mucin-type O-glycan No 13 + D-Galactose  (extracellular)
   Genes: 411479.10.peg.328 or 411479.10.peg.424 or 411479.10.peg.578 or 411479.10.peg.682 or 411479.10.peg.1223 or 411479.10.peg.1289 or 411479.10.peg.1395 or 411479.10.peg.2888 or 411479.10.peg.2988 or 411479.10.peg.3061 or 411479.10.peg.3062 or 411479.10.peg.3218 or 411479.10.peg.3232 or 411479.10.peg.3280 or 411479.10.peg.3287 or 411479.10.peg.3289 or 411479.10.peg.3290 or 411479.10.peg.3382 or 411479.10.peg.3385 or 411479.10.peg.3436 or 411479.10.peg.3904 or 411479.10.peg.3912

367. Sialidase, mucin-type O-glycans, extracellular (SIAASE_OGLYCAN171e)
   released mucin-type O-glycan No 81 + Water -> released mucin-type O-glycan No 4 + N-acetylneuraminate  (extracellular)
   Genes: 411479.10.peg.2784

368. Beta-galactosidase, mucin-type O-glycans, extracellular (BGALASE_OGLYCAN113e)
   released mucin-type O-glycan No 4 + Water -> released mucin-type O-glycan No 151 + D-Galactose  (extracellular)
   Genes: 411479.10.peg.328 or 411479.10.peg.424 or 411479.10.peg.578 or 411479.10.peg.682 or 411479.10.peg.1223 or 411479.10.peg.1289 or 411479.10.peg.1395 or 411479.10.peg.2888 or 411479.10.peg.2988 or 411479.10.peg.3061 or 411479.10.peg.3062 or 411479.10.peg.3218 or 411479.10.peg.3232 or 411479.10.peg.3280 or 411479.10.peg.3287 or 411479.10.peg.3289 or 411479.10.peg.3290 or 411479.10.peg.3382 or 411479.10.peg.3385 or 411479.10.peg.3436 or 411479.10.peg.3904 or 411479.10.peg.3912

369. Sialidase, mucin-type O-glycans, extracellular (SIAASE_OGLYCAN149e)
   released mucin-type O-glycan No 4 + Water -> released mucin-type O-glycan No 14 + N-acetylneuraminate  (extracellular)
   Genes: 411479.10.peg.2784

370. Alpha-L-fucosidase, mucin-type O-glycans, extracellular (FUCASE_OGLYCAN197e)
   released mucin-type O-glycan No 67 + Water -> released mucin-type O-glycan No 65 + L-fucose  (extracellular)
   Genes: 411479.10.peg.1323 or 411479.10.peg.3291

371. Beta-galactosidase, mucin-type O-glycans, extracellular (BGALASE_OGLYCAN120e)
   released mucin-type O-glycan No 65 + Water -> released mucin-type O-glycan No 178 + D-Galactose  (extracellular)
   Genes: 411479.10.peg.328 or 411479.10.peg.424 or 411479.10.peg.578 or 411479.10.peg.682 or 411479.10.peg.1223 or 411479.10.peg.1289 or 411479.10.peg.1395 or 411479.10.peg.2888 or 411479.10.peg.2988 or 411479.10.peg.3061 or 411479.10.peg.3062 or 411479.10.peg.3218 or 411479.10.peg.3232 or 411479.10.peg.3280 or 411479.10.peg.3287 or 411479.10.peg.3289 or 411479.10.peg.3290 or 411479.10.peg.3382 or 411479.10.peg.3385 or 411479.10.peg.3436 or 411479.10.peg.3904 or 411479.10.peg.3912

372. Beta-N-acetylhexosaminidase, mucin-type O-glycans, extracellular (BHEXNACASE_OGLYCAN68e)
   released mucin-type O-glycan No 178 + Water -> released mucin-type O-glycan No 188 + N-acetyl-D-glucosamine  (extracellular)
   Genes: 411479.10.peg.43 or 411479.10.peg.689 or 411479.10.peg.690 or 411479.10.peg.999 or 411479.10.peg.1376 or 411479.10.peg.1724 or 411479.10.peg.3172 or 411479.10.peg.3474 or 411479.10.peg.3475 or 411479.10.peg.3478

373. Sialidase, mucin-type O-glycans, extracellular (SIAASE_OGLYCAN140e)
   released mucin-type O-glycan No 188 + Water -> released mucin-type O-glycan No 186 + N-acetylneuraminate  (extracellular)
   Genes: 411479.10.peg.2784

374. Sialidase, mucin-type O-glycans, extracellular (SIAASE_OGLYCAN138e)
   released mucin-type O-glycan No 186 + Water -> released mucin-type O-glycan No 189 + N-acetylneuraminate  (extracellular)
   Genes: 411479.10.peg.2784

375. Sialidase, mucin-type O-glycans, extracellular (SIAASE_OGLYCAN141e)
   released mucin-type O-glycan No 188 + Water -> released mucin-type O-glycan No 187 + N-acetylneuraminate  (extracellular)
   Genes: 411479.10.peg.2784

376. Sialidase, mucin-type O-glycans, extracellular (SIAASE_OGLYCAN139e)
   released mucin-type O-glycan No 187 + Water -> released mucin-type O-glycan No 189 + N-acetylneuraminate  (extracellular)
   Genes: 411479.10.peg.2784

377. Sialidase, mucin-type O-glycans, extracellular (SIAASE_OGLYCAN132e)
   released mucin-type O-glycan No 178 + Water -> released mucin-type O-glycan No 164 + N-acetylneuraminate  (extracellular)
   Genes: 411479.10.peg.2784

378. Beta-galactosidase, mucin-type O-glycans, extracellular (BGALASE_OGLYCAN98e)
   released mucin-type O-glycan No 164 + Water -> released mucin-type O-glycan No 174 + D-Galactose  (extracellular)
   Genes: 411479.10.peg.328 or 411479.10.peg.424 or 411479.10.peg.578 or 411479.10.peg.682 or 411479.10.peg.1223 or 411479.10.peg.1289 or 411479.10.peg.1395 or 411479.10.peg.2888 or 411479.10.peg.2988 or 411479.10.peg.3061 or 411479.10.peg.3062 or 411479.10.peg.3218 or 411479.10.peg.3232 or 411479.10.peg.3280 or 411479.10.peg.3287 or 411479.10.peg.3289 or 411479.10.peg.3290 or 411479.10.peg.3382 or 411479.10.peg.3385 or 411479.10.peg.3436 or 411479.10.peg.3904 or 411479.10.peg.3912

379. Beta-N-acetylhexosaminidase, mucin-type O-glycans, extracellular (BHEXNACASE_OGLYCAN62e)
   released mucin-type O-glycan No 174 + Water -> released mucin-type O-glycan No 151 + N-acetyl-D-glucosamine  (extracellular)
   Genes: 411479.10.peg.43 or 411479.10.peg.689 or 411479.10.peg.690 or 411479.10.peg.999 or 411479.10.peg.1376 or 411479.10.peg.1724 or 411479.10.peg.3172 or 411479.10.peg.3474 or 411479.10.peg.3475 or 411479.10.peg.3478

380. Beta-N-acetylhexosaminidase, mucin-type O-glycans, extracellular (BHEXNACASE_OGLYCAN63e)
   released mucin-type O-glycan No 174 + Water -> released mucin-type O-glycan No 183 + N-acetyl-D-glucosamine  (extracellular)
   Genes: 411479.10.peg.43 or 411479.10.peg.689 or 411479.10.peg.690 or 411479.10.peg.999 or 411479.10.peg.1376 or 411479.10.peg.1724 or 411479.10.peg.3172 or 411479.10.peg.3474 or 411479.10.peg.3475 or 411479.10.peg.3478

381. Beta-N-acetylhexosaminidase, mucin-type O-glycans, extracellular (BHEXNACASE_OGLYCAN72e)
   released mucin-type O-glycan No 183 + Water -> released mucin-type O-glycan No 3 + N-acetyl-D-glucosamine  (extracellular)
   Genes: 411479.10.peg.43 or 411479.10.peg.689 or 411479.10.peg.690 or 411479.10.peg.999 or 411479.10.peg.1376 or 411479.10.peg.1724 or 411479.10.peg.3172 or 411479.10.peg.3474 or 411479.10.peg.3475 or 411479.10.peg.3478

382. Sialidase, mucin-type O-glycans, extracellular (SIAASE_OGLYCAN137e)
   released mucin-type O-glycan No 183 + Water -> released mucin-type O-glycan No 185 + N-acetylneuraminate  (extracellular)
   Genes: 411479.10.peg.2784

383. Beta-N-acetylhexosaminidase, mucin-type O-glycans, extracellular (BHEXNACASE_OGLYCAN73e)
   released mucin-type O-glycan No 185 + Water -> released mucin-type O-glycan No 12 + N-acetyl-D-glucosamine  (extracellular)
   Genes: 411479.10.peg.43 or 411479.10.peg.689 or 411479.10.peg.690 or 411479.10.peg.999 or 411479.10.peg.1376 or 411479.10.peg.1724 or 411479.10.peg.3172 or 411479.10.peg.3474 or 411479.10.peg.3475 or 411479.10.peg.3478

384. Sialidase, mucin-type O-glycans, extracellular (SIAASE_OGLYCAN130e)
   released mucin-type O-glycan No 174 + Water -> released mucin-type O-glycan No 175 + N-acetylneuraminate  (extracellular)
   Genes: 411479.10.peg.2784

385. Beta-N-acetylhexosaminidase, mucin-type O-glycans, extracellular (BHEXNACASE_OGLYCAN64e)
   released mucin-type O-glycan No 175 + Water -> released mucin-type O-glycan No 13 + N-acetyl-D-glucosamine  (extracellular)
   Genes: 411479.10.peg.43 or 411479.10.peg.689 or 411479.10.peg.690 or 411479.10.peg.999 or 411479.10.peg.1376 or 411479.10.peg.1724 or 411479.10.peg.3172 or 411479.10.peg.3474 or 411479.10.peg.3475 or 411479.10.peg.3478

386. Beta-N-acetylhexosaminidase, mucin-type O-glycans, extracellular (BHEXNACASE_OGLYCAN65e)
   released mucin-type O-glycan No 175 + Water -> released mucin-type O-glycan No 185 + N-acetyl-D-glucosamine  (extracellular)
   Genes: 411479.10.peg.43 or 411479.10.peg.689 or 411479.10.peg.690 or 411479.10.peg.999 or 411479.10.peg.1376 or 411479.10.peg.1724 or 411479.10.peg.3172 or 411479.10.peg.3474 or 411479.10.peg.3475 or 411479.10.peg.3478

387. Beta-N-acetylhexosaminidase, mucin-type O-glycans, extracellular (BHEXNACASE_OGLYCAN53e)
   released mucin-type O-glycan No 164 + Water -> released mucin-type O-glycan No 186 + N-acetyl-D-glucosamine  (extracellular)
   Genes: 411479.10.peg.43 or 411479.10.peg.689 or 411479.10.peg.690 or 411479.10.peg.999 or 411479.10.peg.1376 or 411479.10.peg.1724 or 411479.10.peg.3172 or 411479.10.peg.3474 or 411479.10.peg.3475 or 411479.10.peg.3478

388. Sialidase, mucin-type O-glycans, extracellular (SIAASE_OGLYCAN125e)
   released mucin-type O-glycan No 164 + Water -> released mucin-type O-glycan No 166 + N-acetylneuraminate  (extracellular)
   Genes: 411479.10.peg.2784

389. Beta-galactosidase, mucin-type O-glycans, extracellular (BGALASE_OGLYCAN99e)
   released mucin-type O-glycan No 166 + Water -> released mucin-type O-glycan No 175 + D-Galactose  (extracellular)
   Genes: 411479.10.peg.328 or 411479.10.peg.424 or 411479.10.peg.578 or 411479.10.peg.682 or 411479.10.peg.1223 or 411479.10.peg.1289 or 411479.10.peg.1395 or 411479.10.peg.2888 or 411479.10.peg.2988 or 411479.10.peg.3061 or 411479.10.peg.3062 or 411479.10.peg.3218 or 411479.10.peg.3232 or 411479.10.peg.3280 or 411479.10.peg.3287 or 411479.10.peg.3289 or 411479.10.peg.3290 or 411479.10.peg.3382 or 411479.10.peg.3385 or 411479.10.peg.3436 or 411479.10.peg.3904 or 411479.10.peg.3912

390. Beta-N-acetylhexosaminidase, mucin-type O-glycans, extracellular (BHEXNACASE_OGLYCAN55e)
   released mucin-type O-glycan No 166 + Water -> released mucin-type O-glycan No 189 + N-acetyl-D-glucosamine  (extracellular)
   Genes: 411479.10.peg.43 or 411479.10.peg.689 or 411479.10.peg.690 or 411479.10.peg.999 or 411479.10.peg.1376 or 411479.10.peg.1724 or 411479.10.peg.3172 or 411479.10.peg.3474 or 411479.10.peg.3475 or 411479.10.peg.3478

391. Sialidase, mucin-type O-glycans, extracellular (SIAASE_OGLYCAN133e)
   released mucin-type O-glycan No 178 + Water -> released mucin-type O-glycan No 165 + N-acetylneuraminate  (extracellular)
   Genes: 411479.10.peg.2784

392. Beta-N-acetylhexosaminidase, mucin-type O-glycans, extracellular (BHEXNACASE_OGLYCAN54e)
   released mucin-type O-glycan No 165 + Water -> released mucin-type O-glycan No 187 + N-acetyl-D-glucosamine  (extracellular)
   Genes: 411479.10.peg.43 or 411479.10.peg.689 or 411479.10.peg.690 or 411479.10.peg.999 or 411479.10.peg.1376 or 411479.10.peg.1724 or 411479.10.peg.3172 or 411479.10.peg.3474 or 411479.10.peg.3475 or 411479.10.peg.3478